Reactions with no subsystem in Phocaeicola plebeius DSM 17135 (part 11 of 11)
Subsystem of communityA_484018_6_modelXA_1000569_4_model (LuisSoares/MMinte), a genome-scale metabolic model of Phocaeicola plebeius DSM 17135. It holds 1976 reactions and 1209 genes.

1805. ATP D tagatose 6 phosphate 1 phosphotransferase
   ATP + D Tagatose 6 phosphate <-> ADP + H + D Tagatose 1 6 biphosphate  (cytosol_0)
   Genes: (fig|1000569.4.peg.896) or RefSeq.1000569.4.NZ_AFUG01000032.CDS.25970.26932.fwd

1806. D glycero beta D manno heptose 1 7 bisphosphate 7 phosphohydrolase
   H2O + D Glycero D manno heptose1 7 bisphosphate -> Phosphate + D Glycero D manno heptose1 phosphate  (cytosol_0)
   Genes: fig|1000569.4.peg.339

1807. reticuline NADP oxidoreductase
   NADPH + 1 2 Dehydroreticuline <-> NADP + R Reticuline  (cytosol_0)
   Genes: RefSeq_._1000569_._4_._NZ_AFUG01000038_._CDS_._21472_._22035_._rev

1808. R07831
   H2O + Dihydrophloroglucinol <-> H + 3 Hydroxy 5 oxohexanoate  (cytosol_0)
   Genes: fig|1000569.4.peg.94

1809. R05363
   H2O + 6 Oxo 2 hydroxy 7 4 chlorophenyl 3 8 8 trichloroocta 2E 4E 7E trienoate <-> H + 2 4 Chlorophenyl 3 3 dichloropropenoate + 2 Hydroxy 3 chloropenta 2 4 dienoate  (cytosol_0)
   Genes: fig|1000569.4.peg.94

1810. 1 4 Lactone hydroxyacylhydrolase
   H2O + 1 4 Lactone <-> H + 4 Hydroxyacid  (cytosol_0)
   Genes: RefSeq_._1000569_._4_._NZ_AFUG01000043_._CDS_._101905_._102498_._fwd

1811. N Methylhexanamide amidohydrolase
   H2O + N Methylhexanamide <-> Methanamine + Hexanoate  (cytosol_0)
   Genes: fig|1000569.4.peg.805

1812. GTP 7 8 8 9 dihydrolase
   H2O + GTP -> Formate + H + 7 8 Dihydroneopterin 3 triphosphate  (cytosol_0)
   Genes: (fig|1000569.4.peg.486) or (fig|1000569.4.peg.1433)

1813. thiol containing reductant hydroperoxide oxidoreductase
   2 RSH + ROOH <-> H2O + Alcohol + R S S R  (cytosol_0)
   Genes: RefSeq_._1000569_._4_._NZ_AFUG01000048_._CDS_._3530_._4093_._rev

1814. aldehyde dehydrogenase aminoacetaldehyde NAD
   H2O + NAD + Aminoacetaldehyde -> NADH + Glycine + 2 H  (cytosol_0)
   Genes: fig|1000569.4.peg.30

1815. R05649
   H2O + NAD + 1 Hydroxy 2 naphthaldehyde <-> NADH + 2 H + 1 Hydroxy 2 naphthoate  (cytosol_0)
   Genes: RefSeq.1000569.4.NZ_AFUG01000035.CDS.8572.9606.rev or (fig|1000569.4.peg.981)

1816. R04175
   2 Oxo 6 aminocaproate -> H2O + H + delta1 Piperideine 2 carboxylate  (cytosol_0)
   Genes: unknown gene

1817. RXN0 6979c
   H2O + Ala Leu -> L Alanine + L Leucine  (cytosol_0)
   Genes: (fig|1000569.4.peg.533) or (fig|1000569.4.peg.1261) or (fig|1000569.4.peg.995)

1818. ATP L homoserine O phosphotransferase
   ATP + L Homoserine <-> ADP + H + O Phospho L homoserine  (cytosol_0)
   Genes: (fig|1000569.4.peg.1098) or RefSeq.1000569.4.NZ_AFUG01000036.CDS.11409.12338.rev

1819. O phospho L homoserine phosphate lyase adding waterL threonine forming
   H2O + O Phospho L homoserine -> Phosphate + L Threonine  (cytosol_0)
   Genes: (fig|1000569.4.peg.880) or RefSeq.1000569.4.NZ_AFUG01000032.CDS.10159.11673.fwd

1820. 7alpha 12alpha dihydroxy 3 oxochol 4 enoate hydro lyase
   7alpha 12alpha Dihydroxy 3 oxochol 4 enoate <-> H2O + 12alpha Hydroxy 3 oxochola 4 6 dienoate  (cytosol_0)
   Genes: RefSeq_._1000569_._4_._NZ_AFUG01000006_._CDS_._18812_._20107_._rev

1821. trans 3 Chloro 2 propene 1 ol NAD oxidoreductase
   NAD + trans 3 Chloro 2 propene 1 ol <-> NADH + H + 3 Chloroallyl aldehyde  (cytosol_0)
   Genes: (fig|1000569.4.peg.366) or (fig|1000569.4.peg.1437) or (fig|1000569.4.peg.365)

1822. R04336
   L 2 Amino 6 oxopimelate -> H2O + H + tetrahydrodipicolinate  (cytosol_0)
   Genes: unknown gene

1823. carbonate hydro lyase carbon dioxide forming
   H + H2CO3 <-> H2O + CO2  (cytosol_0)
   Genes: (fig|1000569.4.peg.150) or (RefSeq.1000569.4.NZ_AFUG01000008.CDS.122150.122716.rev or RefSeq.1000569.4.NZ_AFUG01000006.CDS.32744.33298.rev)

1824. Secondary
   NAD + Secondary alcohol <-> NADH + H + Ketone  (cytosol_0)
   Genes: (fig|1000569.4.peg.366) or (fig|1000569.4.peg.1437) or (fig|1000569.4.peg.365)

1825. FACOAL170anteiso
   ATP + CoA + fa12 -> PPi + AMP + fa12coa  (cytosol_0)
   Genes: fig|1000569.4.peg.848

1826. cis 3 chloro 2 propene 1 ol NAD oxidoreductase
   NAD + cis 3 Chloro 2 propene 1 ol <-> NADH + H + cis 3 Chloroallyl aldehyde  (cytosol_0)
   Genes: (fig|1000569.4.peg.366) or (fig|1000569.4.peg.1437) or (fig|1000569.4.peg.365)

1827. 2 Hydroxy 6 oxonona 2 4 diene 1 9 dioate succinylhydrolase
   H2O + 2 Hydroxy 6 oxonona 2 4 diene 1 9 dioate -> Succinate + H + Oxopent 4 enoate  (cytosol_0)
   Genes: fig|1000569.4.peg.94

1828. ammonia NAD oxidoreductase
   H2O + NAD + NH3 <-> NADH + 2 H + Hydroxylamine  (cytosol_0)
   Genes: (fig|1000569.4.peg.1506) or RefSeq.1000569.4.NZ_AFUG01000049.CDS.81415.82647.fwd or (fig|1000569.4.peg.1505)

1829. Butyryl acyl carrier protein malonyl CoA C acyltransferasedecarboxylating oxoacyl and enoyl reducing
   NADH + 2 H + But 2 enoyl acyl carrier protein -> NAD + Butyryl ACP  (cytosol_0)
   Genes: RefSeq_._1000569_._4_._NZ_AFUG01000021_._CDS_._55901_._57082_._rev

1830. Protein biosynthesis
   -> Protein biosynthesis  (cytosol_0)
   Genes: (fig|1000569.4.peg.1010) and (fig|1000569.4.peg.527) and (fig|1000569.4.peg.528) and (fig|1000569.4.peg.523) and (fig|1000569.4.peg.513) and (fig|1000569.4.peg.1373) and (fig|1000569.4.peg.963) and (fig|1000569.4.peg.525) and (fig|1000569.4.peg.515) and (fig|1000569.4.peg.514) and unknown gene and (fig|1000569.4.peg.667) and (fig|1000569.4.peg.390) and (fig|1000569.4.peg.865) and (fig|1000569.4.peg.328) and (fig|1000569.4.peg.443) and (fig|1000569.4.peg.788) and (fig|1000569.4.peg.519) and (fig|1000569.4.peg.46) and (fig|1000569.4.peg.498) and (fig|1000569.4.peg.387) and (fig|1000569.4.peg.537) and (fig|1000569.4.peg.329) and (fig|1000569.4.peg.395) and (fig|1000569.4.peg.783) and ((fig|1000569.4.peg.1017) or RefSeq.1000569.4.NZ_AFUG01000035.CDS.39864.41159.rev) and (fig|1000569.4.peg.530) and ((fig|1000569.4.peg.1223) or RefSeq.1000569.4.NZ_AFUG01000040.CDS.39981.40928.rev) and (fig|1000569.4.peg.1246) and (fig|1000569.4.peg.800) and (fig|1000569.4.peg.516) and (fig|1000569.4.peg.1338) and (fig|1000569.4.peg.799) and (fig|1000569.4.peg.1416) and (fig|1000569.4.peg.965) and (fig|1000569.4.peg.1033) and (fig|1000569.4.peg.1032) and (fig|1000569.4.peg.676) and (fig|1000569.4.peg.831) and (fig|1000569.4.peg.536) and (fig|1000569.4.peg.512) and unknown gene and (fig|1000569.4.peg.410) and (fig|1000569.4.peg.1371) and (fig|1000569.4.peg.520) and (fig|1000569.4.peg.521) and (fig|1000569.4.peg.1097) and (fig|1000569.4.peg.787) and (fig|1000569.4.peg.594) and (fig|1000569.4.peg.517) and (fig|1000569.4.peg.522) and (fig|1000569.4.peg.526) and (fig|1000569.4.peg.394) and (fig|1000569.4.peg.529) and (fig|1000569.4.peg.1247) and (fig|1000569.4.peg.296) and (fig|1000569.4.peg.465) and (fig|1000569.4.peg.1026) and (fig|1000569.4.peg.396) and (fig|1000569.4.peg.1415) and (fig|1000569.4.peg.524) and (fig|1000569.4.peg.1239) and (fig|1000569.4.peg.511) and (fig|1000569.4.peg.518) and (fig|1000569.4.peg.625) and (fig|1000569.4.peg.409) and (fig|1000569.4.peg.868) and (fig|1000569.4.peg.616) and (fig|1000569.4.peg.1417) and (fig|1000569.4.peg.1068) and (fig|1000569.4.peg.510) and (fig|1000569.4.peg.1262) and (fig|1000569.4.peg.535) and unknown gene and (fig|1000569.4.peg.86) and (fig|1000569.4.peg.539) and (fig|1000569.4.peg.441)

1831. cis 2 Methyl 5 isopropylhexa 2 5 dienal dehydrogenase
   H2O + NAD + cis 2 Methyl 5 isopropylhexa 2 5 dienal <-> NADH + 2 H + cis 2 Methyl 5 isopropylhexa 2 5 dienoic acid  (cytosol_0)
   Genes: RefSeq.1000569.4.NZ_AFUG01000035.CDS.8572.9606.rev or (fig|1000569.4.peg.981)

1832. 4 hydroxy 5 phenyltetrahydro 1 3 oxazin 2 one NAD oxidoreductase
   NAD + 4 Hydroxy 5 phenyltetrahydro 1 3 oxazin 2 one <-> NADH + H + 5 Phenyl 1 3 oxazinane 2 4 dione  (cytosol_0)
   Genes: (fig|1000569.4.peg.366) or (fig|1000569.4.peg.1437) or (fig|1000569.4.peg.365)

1833. ATP dGMP phosphotransferase
   ATP + H + dGMP <-> ADP + dGDP  (cytosol_0)
   Genes: ((fig|1000569.4.peg.874) or RefSeq.1000569.4.NZ_AFUG01000032.CDS.4097.4708.fwd) or RefSeq.1000569.4.NZ_AFUG01000010.CDS.1732.2706.fwd or ((fig|1000569.4.peg.874) or RefSeq.1000569.4.NZ_AFUG01000032.CDS.4097.4708.fwd)

1834. D Fuconate hydro lyase
   D Fuconate <-> H2O + 2 Dehydro 3 deoxy D fuconate  (cytosol_0)
   Genes: RefSeq_._1000569_._4_._NZ_AFUG01000035_._CDS_._20814_._21530_._rev

1835. Acetoin racemase
   ACTN <-> S Acetoin  (cytosol_0)
   Genes: (fig|1000569.4.peg.1217) or RefSeq.1000569.4.NZ_AFUG01000040.CDS.33327.33980.rev

1836. Imidazole acetaldehyde NAD oxidoreductase
   H2O + NAD + Imidazole acetaldehyde -> NADH + 2 H + 4 Imidazoleacetate  (cytosol_0)
   Genes: fig|1000569.4.peg.30

1837. alcophosphamide NAD oxidoreductase
   NADH + H + Aldophosphamide <-> NAD + Alcophosphamide  (cytosol_0)
   Genes: (fig|1000569.4.peg.366) or (fig|1000569.4.peg.1437) or (fig|1000569.4.peg.365)

1838. beta alanyl CoA ammonia lyase acryloyl CoA forming
   beta Alanyl CoA <-> NH3 + Acrylyl CoA  (cytosol_0)
   Genes: (fig|1000569.4.peg.1135) or RefSeq.1000569.4.NZ_AFUG01000036.CDS.44302.45735.rev

1839. L valine carboxy lyase 2 methylpropanamine forming
   H + L Valine <-> CO2 + Isobutylamine  (cytosol_0)
   Genes: fig|1000569.4.peg.588

1840. R03544
   NADH + H + Butanal <-> NAD + n Butanol  (cytosol_0)
   Genes: (fig|1000569.4.peg.5) and unknown gene

1841. 2 naphthylmethanol NAD oxidoreductase
   NAD + 2 Naphthylmethanol <-> NADH + H + 2 Naphthaldehyde  (cytosol_0)
   Genes: (fig|1000569.4.peg.366) or (fig|1000569.4.peg.1437) or (fig|1000569.4.peg.365)

1842. R06928
   H2O + NAD + 2 Naphthaldehyde <-> NADH + 2 H + 2 Naphthoic acid  (cytosol_0)
   Genes: RefSeq.1000569.4.NZ_AFUG01000035.CDS.8572.9606.rev or (fig|1000569.4.peg.981)

1843. Sepiapterin aminohydrolase
   H2O + H + Sepiapterin <-> NH3 + Xanthopterin B2  (cytosol_0)
   Genes: fig|1000569.4.peg.949

1844. primary
   NAD + 1 Alcohol <-> NADH + H + RCHO  (cytosol_0)
   Genes: (fig|1000569.4.peg.366) or (fig|1000569.4.peg.1437) or (fig|1000569.4.peg.365)

1845. NADH hydrogen peroxide oxidoreductase
   NADH + H2O2 + H -> 2 H2O + NAD  (cytosol_0)
   Genes: (fig|1000569.4.peg.1027) or (fig|1000569.4.peg.1027)

1846. UDPglucosamine 4 epimerase
   UDP glucosamine <-> UDP galactosamine  (cytosol_0)
   Genes: fig|1000569.4.peg.1101

1847. R06789
   H2O + 2 Hydroxy 6 ketononatrienedioate -> H + Fumarate + Oxopent 4 enoate  (cytosol_0)
   Genes: fig|1000569.4.peg.94

1848. 2 3 Dihydroxy 3 methylpentanoate hydro lyase
   2 3 Dihydroxy 3 methylvalerate -> H2O + 3MOP  (cytosol_0)
   Genes: (fig|1000569.4.peg.1159) or RefSeq.1000569.4.NZ_AFUG01000038.CDS.11239.12891.fwd

1849. ADP ribose ribophosphohydrolase
   H2O + ADPribose -> AMP + 2 H + ribose 5 phosphate  (cytosol_0)
   Genes: fig|1000569.4.peg.1236

1850. Isocitrate NAD oxidoreductase decarboxylating
   NAD + Isocitrate -> NADH + CO2 + 2 Oxoglutarate  (cytosol_0)
   Genes: fig|1000569.4.peg.1327

1851. R04917
   H2O + NADP + 5 2 Formylethyl 4 6 dihydroxypicolinate <-> NADPH + 2 H + 5 2 Carboxyethyl 4 6 dihydroxypicolinate  (cytosol_0)
   Genes: RefSeq.1000569.4.NZ_AFUG01000035.CDS.8572.9606.rev or (fig|1000569.4.peg.981)

1852. R04916
   H2O + NAD + 5 2 Formylethyl 4 6 dihydroxypicolinate <-> NADH + 2 H + 5 2 Carboxyethyl 4 6 dihydroxypicolinate  (cytosol_0)
   Genes: RefSeq.1000569.4.NZ_AFUG01000035.CDS.8572.9606.rev or (fig|1000569.4.peg.981)

1853. 2 hydroxy 2 3 dihydrodaidzein NADP 2 oxidoreductase
   NADP + 2 Hydroxydihydrodaidzein <-> NADPH + H + 2 Hydroxydaidzein  (cytosol_0)
   Genes: RefSeq_._1000569_._4_._NZ_AFUG01000004_._CDS_._56748_._57512_._rev

1854. R08087
   H2O + NAD + R Citronellal <-> NADH + 2 H + Citronellate  (cytosol_0)
   Genes: RefSeq.1000569.4.NZ_AFUG01000035.CDS.8572.9606.rev or (fig|1000569.4.peg.981)

1855. R08096
   H2O + NAD + S Citronellal <-> NADH + 2 H + Citronellate  (cytosol_0)
   Genes: RefSeq.1000569.4.NZ_AFUG01000035.CDS.8572.9606.rev or (fig|1000569.4.peg.981)

1856. 5 Methylcytosine aminohydrolase
   H2O + H + 5 Methylcytosine -> NH3 + Thymine  (cytosol_0)
   Genes: RefSeq_._1000569_._4_._NZ_AFUG01000032_._CDS_._35137_._35664_._fwd

1857. 3R 3 Hydroxybutanoyl acyl carrier protein hydro lyase
   D 3 Hydroxyhexanoyl acp <-> H2O + 2E Hexenoyl acp  (cytosol_0)
   Genes: RefSeq_._1000569_._4_._NZ_AFUG01000021_._CDS_._55901_._57082_._rev

1858. Hexanoyl acyl carrier protein malonyl CoA C acyltransferasedecarboxylating oxoacyl and enoyl reducing
   NADH + H + 2E Hexenoyl acp -> NAD + Hexanoyl ACP  (cytosol_0)
   Genes: RefSeq_._1000569_._4_._NZ_AFUG01000021_._CDS_._55901_._57082_._rev

1859. 2 Acetolactate methylmutase
   ALCTT <-> 2 Oxo 3 hydroxyisovalerate  (cytosol_0)
   Genes: RefSeq.1000569.4.NZ_AFUG01000038.CDS.7921.8931.fwd or (fig|1000569.4.peg.1156)

1860. 2 3 Dihydroxy 3 methylbutanoate NADP oxidoreductase isomerizing
   NADP + 2 3 Dihydroxy isovalerate <-> NADPH + H + 2 Oxo 3 hydroxyisovalerate  (cytosol_0)
   Genes: (RefSeq.1000569.4.NZ_AFUG01000038.CDS.7921.8931.fwd or (fig|1000569.4.peg.1156)) or (RefSeq.1000569.4.NZ_AFUG01000038.CDS.7921.8931.fwd or (fig|1000569.4.peg.1156))

1861. 3 Mercaptolactate NAD oxidoreductase
   NAD + 3 Mercaptolactate <-> NADH + H + Mercaptopyruvate  (cytosol_0)
   Genes: (fig|1000569.4.peg.1298) or (fig|1000569.4.peg.1166) or (fig|1000569.4.peg.757)

1862. ATP erythritol 4 phosphotransferase
   ATP + Phycite <-> ADP + D Erythritol 4 phosphate  (cytosol_0)
   Genes: (fig|1000569.4.peg.1501) or RefSeq.1000569.4.NZ_AFUG01000049.CDS.77619.79121.rev

1863. R06063
   H2O + 5 Hydroxyisourate -> CO2 + H + R Allantoin  (cytosol_0)
   Genes: unknown gene

1864. ATP pyridoxal 5 phosphotransferase
   ATP + Pyridoxal <-> ADP + Pyridoxal phosphate + H  (cytosol_0)
   Genes: ((fig|1000569.4.peg.586) or (fig|1000569.4.peg.947)) or ((fig|1000569.4.peg.1098) or RefSeq.1000569.4.NZ_AFUG01000036.CDS.11409.12338.rev)

1865. Palmitate CoA ligase AMP forming
   ATP + CoA + Palmitate -> PPi + AMP + H + Palmitoyl CoA  (cytosol_0)
   Genes: fig|1000569.4.peg.848

1866. S malate NAD oxidoreductase decarboxylating
   NAD + L Malate -> NADH + CO2 + Pyruvate  (cytosol_0)
   Genes: RefSeq_._1000569_._4_._NZ_AFUG01000032_._CDS_._48435_._49691_._fwd

1867. ATP GTP 3 diphosphotransferase
   ATP + GTP <-> AMP + 2 H + Guanosine 5 triphosphate 3 diphosphate  (cytosol_0)
   Genes: fig|1000569.4.peg.1253

1868. sn Glycero 3 phosphoethanolamine glycerophosphohydrolase
   H2O + Glycerophosphoethanolamine -> H + Glycerol 3 phosphate + Aminoethanol  (cytosol_0)
   Genes: fig|1000569.4.peg.581

1869. ethanolamine ammonia lyase acetaldehyde forming
   Aminoethanol -> NH3 + Acetaldehyde  (cytosol_0)
   Genes: (fig|1000569.4.peg.1447) or RefSeq.1000569.4.NZ_AFUG01000049.CDS__SBML_DOT1SBML_DOT__1341.rev

1870. ATP cytidine 5 phosphotransferase
   ATP + Cytidine <-> ADP + CMP + H  (cytosol_0)
   Genes: fig|1000569.4.peg.674

1871. O Phospho 4 hydroxy L threonine phospho lyase adding water
   H2O + 4 Phosphonooxy threonine -> Phosphate + 4 Hydroxy L threonine  (cytosol_0)
   Genes: (fig|1000569.4.peg.880) or RefSeq.1000569.4.NZ_AFUG01000032.CDS.10159.11673.fwd

1872. L arogenate hydro lyase decarboxylating L phenylalanine forming
   H + Pretyrosine -> H2O + CO2 + L Phenylalanine  (cytosol_0)
   Genes: RefSeq.1000569.4.NZ_AFUG01000040.CDS.41958.42743.rev or (fig|1000569.4.peg.1226)

1873. Coproporphyrinogen oxygen oxidoreductasedecarboxylating
   O2 + 2 H + CoproporphyrinogenIII <-> 2 H2O + 2 CO2 + ProtoporphyrinogenIX  (cytosol_0)
   Genes: fig|1000569.4.peg.333

1874. 4 5 Dihydro 4 oxo 5 imidazolepropanoate hydro lyase
   H + 4 Imidazolone 5 propanoate <-> H2O + Urocanate  (cytosol_0)
   Genes: RefSeq_._1000569_._4_._NZ_AFUG01000035_._CDS_._7664_._8557_._rev

1875. R06371
   H2O + 4 Isopropenyl 2 oxy cyclohexanecarboxyl CoA <-> H + 3 Isopropenylpimelyl CoA  (cytosol_0)
   Genes: fig|1000569.4.peg.94

1876. ATP protein L histidine Npi phosphotransferase
   ATP + Protein histidine <-> ADP + H + Protein N pros phosphohistidine  (cytosol_0)
   Genes: RefSeq.1000569.4.NZ_AFUG01000038.CDS.44114.45313.fwd or (fig|1000569.4.peg.1190)

1877. violaxanthin neoxanthin isomerase epoxide opening
   Violaxanthin <-> Neoxanthin  (cytosol_0)
   Genes: fig|1000569.4.peg.832

1878. Z phenylacetaldehyde oxime hydro lyase
   Z Phenylacetaldehyde oxime <-> H2O + Benzyl cyanide  (cytosol_0)
   Genes: (fig|1000569.4.peg.408) or RefSeq.1000569.4.NZ_AFUG01000008.CDS.139336.140505.rev

1879. FACOAL140ISO
   ATP + CoA + fa1 -> PPi + AMP + fa1coa  (cytosol_0)
   Genes: fig|1000569.4.peg.848

1880. ATP 1D myo inositol 1 4 5 trisphosphate 3 phosphotransferase
   ATP + Ins1 4 5P3 <-> ADP + Inositol 1 3 4 5 tetrakisphosphate  (cytosol_0)
   Genes: RefSeq.1000569.4.NZ_AFUG01000036.CDS.35656.36783.rev or (fig|1000569.4.peg.1127)

1881. trypanothione hydroperoxide oxidoreductase
   TSH + ROOH <-> H2O + TSST + ROH  (cytosol_0)
   Genes: RefSeq_._1000569_._4_._NZ_AFUG01000048_._CDS_._3530_._4093_._rev

1882. ATP pyridoxine 5 phosphotransferase
   ATP + Pyridoxol <-> ADP + H + Pyridoxine phosphate  (cytosol_0)
   Genes: ((fig|1000569.4.peg.586) or (fig|1000569.4.peg.947)) or ((fig|1000569.4.peg.1098) or RefSeq.1000569.4.NZ_AFUG01000036.CDS.11409.12338.rev)

1883. S Malate NADP oxidoreductaseoxaloacetate decarboxylating
   NADP + L Malate -> NADPH + CO2 + Pyruvate  (cytosol_0)
   Genes: fig|1000569.4.peg.921

1884. R04632
   CMP N acetylneuraminate + GM2 <-> CMP + H + GD2  (cytosol_0)
   Genes: fig|1000569.4.peg.988

1885. ATP pyridoxal 5 phosphotransferase
   ATP + PM <-> ADP + H + Pyridoxamine phosphate  (cytosol_0)
   Genes: ((fig|1000569.4.peg.586) or (fig|1000569.4.peg.947)) or ((fig|1000569.4.peg.1098) or RefSeq.1000569.4.NZ_AFUG01000036.CDS.11409.12338.rev)

1886. Phenylacetaldehyde NAD oxidoreductase
   H2O + NAD + alpha Tolualdehyde <-> NADH + H + PACT  (cytosol_0)
   Genes: RefSeq_._1000569_._4_._NZ_AFUG01000024_._CDS_._53080_._54324_._fwd

1887. 3R 3 Hydroxybutanoyl acyl carrier protein hydro lyase
   D 3 Hydroxydodecanoyl acp <-> H2O + 2E Dodecenoyl acp  (cytosol_0)
   Genes: RefSeq_._1000569_._4_._NZ_AFUG01000021_._CDS_._55901_._57082_._rev

1888. Dodecanoyl acyl carrier protein malonyl CoA C acyltransferasedecarboxylating oxoacyl and enoyl reducing
   NADH + 2 H + 2E Dodecenoyl acp -> NAD + Dodecanoyl ACP  (cytosol_0)
   Genes: RefSeq_._1000569_._4_._NZ_AFUG01000021_._CDS_._55901_._57082_._rev

1889. R05146
   kdo2 lipid iva + Dodecanoyl ACP -> Lauroyl KDO2 lipid IVA + ACP  (cytosol_0)
   Genes: (fig|1000569.4.peg.812) or (fig|1000569.4.peg.1122)

1890. Deoxycytidine aminohydrolase
   H2O + H + Deoxycytidine -> NH3 + Deoxyuridine  (cytosol_0)
   Genes: fig|1000569.4.peg.28

1891. salicylaldehyde NAD oxidoreductase
   H2O + NAD + Salicylaldehyde <-> NADH + 2 H + SALC  (cytosol_0)
   Genes: RefSeq.1000569.4.NZ_AFUG01000035.CDS.8572.9606.rev or (fig|1000569.4.peg.981)

1892. Dolichyl phosphate D mannose protein O D mannosyltransferase
   Protein serine + Dolichyl phosphate D mannose <-> Dolichyl phosphate + O D Mannosylprotein  (cytosol_0)
   Genes: RefSeq_._1000569_._4_._NZ_AFUG01000049_._CDS_._89877_._92012_._fwd or RefSeq_._1000569_._4_._NZ_AFUG01000049_._CDS_._92023_._93546_._fwd

1893. 2 Chloro 2 5 dihydro 5 oxofuran 2 acetate lyase decyclizing
   2 Chloro 5 oxo 2 5 dihydrofuran 2 acetate <-> H + 3 Chloro cis cis muconate  (cytosol_0)
   Genes: RefSeq_._1000569_._4_._NZ_AFUG01000032_._CDS_._32662_._33360_._fwd or RefSeq_._1000569_._4_._NZ_AFUG01000007_._CDS_._82651_._84363_._rev

1894. R05391
   3 Chloro cis cis muconate <-> Cl + 4 Carboxymethylenebut 2 en 4 olide  (cytosol_0)
   Genes: RefSeq_._1000569_._4_._NZ_AFUG01000032_._CDS_._32662_._33360_._fwd or RefSeq_._1000569_._4_._NZ_AFUG01000007_._CDS_._82651_._84363_._rev

1895. R05392
   Cl + trans 2 Chlorodienelactone <-> 2 5 Dichloro cis cis muconate  (cytosol_0)
   Genes: RefSeq_._1000569_._4_._NZ_AFUG01000032_._CDS_._32662_._33360_._fwd or RefSeq_._1000569_._4_._NZ_AFUG01000007_._CDS_._82651_._84363_._rev

1896. 2 chloro 2 5 dihydro 5 oxofuran 2 acetate lyase decyclizing
   2 Chloro cis cis muconate <-> Cl + trans 4 Carboxymethylenebut 2 en 4 olide  (cytosol_0)
   Genes: RefSeq_._1000569_._4_._NZ_AFUG01000032_._CDS_._32662_._33360_._fwd or RefSeq_._1000569_._4_._NZ_AFUG01000007_._CDS_._82651_._84363_._rev

1897. 2 chloro 2 5 dihydro 5 oxofuran 2 acetate lyase
   2 3 5 Trichloro cis cis muconate <-> Cl + 2 5 Dichloro carboxymethylenebut 2 en 4 olide  (cytosol_0)
   Genes: RefSeq_._1000569_._4_._NZ_AFUG01000032_._CDS_._32662_._33360_._fwd or RefSeq_._1000569_._4_._NZ_AFUG01000007_._CDS_._82651_._84363_._rev

1898. 2 Phosphoglycolate phosphohydrolase
   H2O + 2 Phosphoglycolate -> Phosphate + Glycolate  (cytosol_0)
   Genes: (fig|1000569.4.peg.356) or (fig|1000569.4.peg.715)

1899. Glycolate oxygen 2 oxidoreductase
   O2 + Glycolate -> H2O2 + Glyoxalate  (cytosol_0)
   Genes: unknown gene and ((fig|1000569.4.peg.1427) or (fig|1000569.4.peg.792) or (fig|1000569.4.peg.1021) or (fig|1000569.4.peg.1057))

1900. trichloroethanol NAD oxidoreductase
   NADH + H + Chloral hydrate <-> H2O + NAD + Trichloroethanol  (cytosol_0)
   Genes: (fig|1000569.4.peg.366) or (fig|1000569.4.peg.1437) or (fig|1000569.4.peg.365)

1901. Acyl CoA retinol O acyltransferase
   Retinol + Acyl CoA <-> CoA + H + Retinyl ester  (cytosol_0)
   Genes: (fig|1000569.4.peg.966) or RefSeq.1000569.4.NZ_AFUG01000034.CDS.26.1057.rev

1902. R07678
   Phosphate + H + GDP L galactose <-> GDP + L Galactose 1 phosphate  (cytosol_0)
   Genes: fig|1000569.4.peg.26

1903. Protein L serine epimerase
   Protein serine <-> Protein D serine  (cytosol_0)
   Genes: (fig|1000569.4.peg.934) or RefSeq.1000569.4.NZ_AFUG01000032.CDS.62625.63425.rev

1904. CMP N acetylneuraminate alpha N acetylneuraminyl 2 3 beta D galactoside alpha 2 8 N acetylneuraminyltransferase
   CMP N acetylneuraminate + GM3 <-> CMP + H + GD3  (cytosol_0)
   Genes: fig|1000569.4.peg.988

1905. 4 Aminobutyraldehyde NAD oxidoreductase
   H2O + NADP + 4 Aminobutanal -> NADPH + 2 H + GABA  (cytosol_0)
   Genes: fig|1000569.4.peg.30

1906. FACOAL170ISO
   ATP + CoA + fa11 -> PPi + AMP + fa11coa  (cytosol_0)
   Genes: fig|1000569.4.peg.848

1907. ATP N ribosylnicotinamide 5 phosphotransferase
   ATP + N Ribosylnicotinamide <-> ADP + H + Nicotinamide ribonucleotide  (cytosol_0)
   Genes: fig|1000569.4.peg.50

1908. ATP nicotinamide nucleotide adenylyltransferase
   ATP + Nicotinamide ribonucleotide <-> NAD + PPi  (cytosol_0)
   Genes: (fig|1000569.4.peg.772) or RefSeq.1000569.4.NZ_AFUG01000024.CDS.54472.55083.fwd

1909. hydroxycinnamoyl CoA anthocyanidin 3 5 diglucoside 5 O glucoside 6 O hydroxycinnamoyltransferase
   4 Coumaroyl CoA + Delphin <-> CoA + Delphinidin 3 O beta D glucoside 5 O 6 coumaroyl beta D glucoside  (cytosol_0)
   Genes: fig|1000569.4.peg.1390

1910. retinol NAD oxidoreductase
   NAD + Retinol <-> NADH + H + Retinal  (cytosol_0)
   Genes: (fig|1000569.4.peg.366) or (fig|1000569.4.peg.1437) or (fig|1000569.4.peg.365)

1911. CMP N acetylneuraminate alpha N acetylneuraminyl 2 3 beta D galactoside alpha 2 8 N acetylneuraminyltransferase
   CMP N acetylneuraminate + alpha N Acetylneuraminyl 2 3 beta D galactosyl R <-> CMP + H + alpha N Acetylneuraminyl 2 8 alpha N acetylneuraminyl 2 3 beta D galactosyl R  (cytosol_0)
   Genes: fig|1000569.4.peg.988

1912. 1 hydroxymethylnaphthalene NAD oxidoreductase
   NAD + 1 Naphthalenemethanol <-> NADH + H + 1 Naphthaldehyde  (cytosol_0)
   Genes: (fig|1000569.4.peg.366) or (fig|1000569.4.peg.1437) or (fig|1000569.4.peg.365)

1913. R06918
   H2O + NAD + 1 Naphthaldehyde <-> NADH + 2 H + 1 Naphthoic acid  (cytosol_0)
   Genes: RefSeq.1000569.4.NZ_AFUG01000035.CDS.8572.9606.rev or (fig|1000569.4.peg.981)

1914. all trans Retinol 11 cis trans isomerase
   Retinol <-> 11 cis Retinol  (cytosol_0)
   Genes: RefSeq_._1000569_._4_._NZ_AFUG01000004_._CDS_._2472_._3224_._rev

1915. 4 aminobutanal NAD 1 oxidoreductase
   H2O + NAD + 4 Aminobutanal -> NADH + 2 H + GABA  (cytosol_0)
   Genes: (fig|1000569.4.peg.30) or (RefSeq.1000569.4.NZ_AFUG01000035.CDS.8572.9606.rev or (fig|1000569.4.peg.981))

1916. 2 phenyl 1 3 propanediol monocarbamate NAD oxidoreductase
   NAD + 2 Phenyl 1 3 propanediol monocarbamate <-> NADH + H + 3 Carbamoyl 2 phenylpropionaldehyde  (cytosol_0)
   Genes: (fig|1000569.4.peg.366) or (fig|1000569.4.peg.1437) or (fig|1000569.4.peg.365)

1917. acyl coenzyme A ligase
   ATP + CoA + ocdca -> PPi + AMP + H + strcoa  (cytosol_0)
   Genes: fig|1000569.4.peg.848

1918. S Methyl 3 phospho 1 thio D glycerate phosphohydrolase
   H2O + S Methyl 3 phospho 1 thio D glycerate <-> Phosphate + H + S Methyl 1 thio D glycerate  (cytosol_0)
   Genes: (fig|1000569.4.peg.356) or (fig|1000569.4.peg.715)

1919. ATP NAD 2 phosphotransferase
   ATP + NAD <-> NADP + ADP + H  (cytosol_0)
   Genes: fig|1000569.4.peg.986

1920. Lysolecithin 2 3 acylmutase
   3 Lysolecithin <-> 2 Lysolecithin  (cytosol_0)
   Genes: (fig|1000569.4.peg.306) or RefSeq.1000569.4.NZ_AFUG01000008.CDS.21043.22398.rev

1921. R07417
   H2O + NAD + gamma glutamyl gamma butyraldehyde -> NADH + 2 H + gamma Glutamyl GABA  (cytosol_0)
   Genes: RefSeq.1000569.4.NZ_AFUG01000035.CDS.8572.9606.rev or (fig|1000569.4.peg.981)

1922. FACOAL150ISO
   ATP + CoA + fa3 -> PPi + AMP + fa3coa  (cytosol_0)
   Genes: fig|1000569.4.peg.848

1923. RXN 5183c
   NADPH + H + N2 Acetyl L aminoadipyl delta phosphate -> NADP + Phosphate + N2 Acetyl L aminoadipate semialdehyde  (cytosol_0)
   Genes: RefSeq.1000569.4.NZ_AFUG01000035.CDS.8572.9606.rev or (fig|1000569.4.peg.981)

1924. Cytidine aminohydrolase
   H2O + H + Cytidine -> NH3 + Uridine  (cytosol_0)
   Genes: fig|1000569.4.peg.28

1925. 3R 3 Hydroxypalmitoyl acyl carrier protein hydro lyase
   R 3 hydroxypalmitoyl acyl carrierprotein <-> H2O + 2E Hexadecenoyl acp  (cytosol_0)
   Genes: RefSeq_._1000569_._4_._NZ_AFUG01000021_._CDS_._55901_._57082_._rev

1926. Hexadecanoyl acyl carrier protein malonyl CoA C acyltransferasedecarboxylating oxoacyl and enoyl reducing
   NADH + H + 2E Hexadecenoyl acp -> NAD + hexadecanoyl acp  (cytosol_0)
   Genes: RefSeq_._1000569_._4_._NZ_AFUG01000021_._CDS_._55901_._57082_._rev

1927. 2 6 dihydroxypseudooxynicotinehydrolase
   H2O + 2 6 Dihydroxypseudooxynicotine <-> H + 2 6 Dihydroxypyridine + 4 Methylaminobutyrate  (cytosol_0)
   Genes: fig|1000569.4.peg.94

1928. R06935
   H2O + NAD + 4 Hydroxymethylsalicylaldehyde <-> NADH + 2 H + 4 Hydroxymethylsalicylate  (cytosol_0)
   Genes: RefSeq.1000569.4.NZ_AFUG01000035.CDS.8572.9606.rev or (fig|1000569.4.peg.981)

1929. ATP D Gluconate 6 phosphotransferase
   ATP + GLCN <-> ADP + H + 6 Phospho D gluconate  (cytosol_0)
   Genes: (fig|1000569.4.peg.478) or (fig|1000569.4.peg.478)

1930. 6 phospho D gluconate NADP 2 oxidoreductase decarboxylating
   NADP + 6 Phospho D gluconate -> NADPH + CO2 + D Ribulose5 phosphate  (cytosol_0)
   Genes: (fig|1000569.4.peg.477) or RefSeq.1000569.4.NZ_AFUG01000011.CDS.14848.16260.rev

1931. 3D 3 54 Trihydroxycyclohexane 1 2 dione acylhydrolase decyclizing
   H2O + DKDI -> H + 5 Deoxy glucuronic acid  (cytosol_0)
   Genes: fig|1000569.4.peg.94

1932. biuret amidohydrolase
   H2O + Biuret <-> NH3 + Allophanate  (cytosol_0)
   Genes: RefSeq.1000569.4.NZ_AFUG01000040.CDS.40928.41389.rev or (fig|1000569.4.peg.1224)

1933. hydroxycinnamoyl CoA anthocyanidin 3 5 diglucoside 5 O glucoside 6 O hydroxycinnamoyltransferase
   Caffeoyl CoA + Pelargonin <-> CoA + Pelargonidin 3 glucoside 5 caffeoylglucoside  (cytosol_0)
   Genes: fig|1000569.4.peg.1390

1934. L Gulono 1 4 lactone lactonohydrolase
   H2O + L Gulonolactone <-> H + Gulonate  (cytosol_0)
   Genes: RefSeq_._1000569_._4_._NZ_AFUG01000043_._CDS_._101905_._102498_._fwd

1935. GTP alpha D glucose 1 phosphate guanylyltransferase
   GTP + Glucose 1 phosphate <-> PPi + GDP glucose  (cytosol_0)
   Genes: fig|1000569.4.peg.1126

1936. 5 deoxy 5 fluorocytidine aminohydrolase
   H2O + H + 5 Deoxy 5 fluorocytidine <-> NH3 + Doxifluridine  (cytosol_0)
   Genes: fig|1000569.4.peg.28

1937. R05594
   2 H2O + 6 Ketoxycyclohex 1 ene 1 carboxyl CoA <-> H + 3 Hydroxypimelyl CoA  (cytosol_0)
   Genes: fig|1000569.4.peg.94

1938. 5 hydroxyisourate amidohydrolase
   H2O + 5 Hydroxyisourate -> H + 5 Hydroxy 2 oxo 4 ureido 2 5 dihydro 1H imidazole 5 carboxylate  (cytosol_0)
   Genes: RefSeq.1000569.4.NZ_AFUG01000002.CDS.3371.4660.fwd or (fig|1000569.4.peg.13)

1939. R06605
   5 Hydroxy 2 oxo 4 ureido 2 5 dihydro 1H imidazole 5 carboxylate -> CO2 + R Allantoin  (cytosol_0)
   Genes: unknown gene

1940. D Galactono 1 4 lactone hydroxyacylhydrolase
   H2O + D Galactono 1 4 lactone <-> H + D Galactonate  (cytosol_0)
   Genes: RefSeq_._1000569_._4_._NZ_AFUG01000043_._CDS_._101905_._102498_._fwd

1941. ATP 5 methyldeoxycytidine 5 phosphate phosphotransferase
   ATP + Deoxy 5 methylcytidylate <-> ADP + 5 Methyldeoxycytidine diphosphate  (cytosol_0)
   Genes: RefSeq_._1000569_._4_._NZ_AFUG01000011_._CDS_._31670_._32389_._rev

1942. Succinyl CoA L homoserine O succinyltransferase
   Succinyl CoA + L Homoserine -> CoA + O Succinyl L homoserine  (cytosol_0)
   Genes: (fig|1000569.4.peg.665) or RefSeq.1000569.4.NZ_AFUG01000021.CDS.19907.20446.rev

1943. ATP 1 phosphatidyl 1D myo inositol 4 phosphate 5 phosphotransferase
   ATP + Phosphatidylinositol 4 phosphate <-> ADP + Phosphatidylinositol 4 5 bisphosphate  (cytosol_0)
   Genes: (fig|1000569.4.peg.895) or RefSeq.1000569.4.NZ_AFUG01000049.CDS.35577.36092.rev or RefSeq.1000569.4.NZ_AFUG01000032.CDS.25420.26007.fwd

1944. violaxanthin neoxanthin isomerase epoxide opening
   9 cis Neoxanthin <-> 9 cis Violaxanthin  (cytosol_0)
   Genes: fig|1000569.4.peg.832

1945. ATP D galacturonate 1 phosphotransferase
   ATP + D Galacturonate <-> ADP + H + D Galacturonate 1 phosphate  (cytosol_0)
   Genes: fig|1000569.4.peg.674

1946. hydroxycinnamoyl CoA anthocyanidin 3 5 diglucoside 5 O glucoside 6 O hydroxycinnamoyltransferase
   4 Coumaroyl CoA + Cyanin <-> CoA + Cyanidin 3 O beta D glucoside 5 O 6 coumaroyl beta D glucoside  (cytosol_0)
   Genes: fig|1000569.4.peg.1390

1947. R06064
   H2O + 5 Hydroxyisourate -> CO2 + H + Allantoin  (cytosol_0)
   Genes: unknown gene

1948. Deoxyadenosine aminohydrolase
   H2O + H + Deoxyadenosine -> NH3 + Deoxyinosine  (cytosol_0)
   Genes: RefSeq.1000569.4.NZ_AFUG01000048.CDS.18369.19391.rev or (fig|1000569.4.peg.1435)

1949. GTP 8 9 hydrolase
   H2O + GTP -> Formamidopyrimidine nucleoside triphosphate  (cytosol_0)
   Genes: (fig|1000569.4.peg.486) or (fig|1000569.4.peg.1433)

1950. 3 4 dihydroxyphenylethyleneglycol NAD oxidoreductase
   NAD + 3 4 Dihydroxyphenylethyleneglycol <-> NADH + H + 3 4 Dihydroxymandelaldehyde  (cytosol_0)
   Genes: (fig|1000569.4.peg.366) or (fig|1000569.4.peg.1437) or (fig|1000569.4.peg.365)

1951. D mannose 6 phosphate 1 6 phosphomutase
   D mannose 6 phosphate <-> D Mannose1 phosphate  (cytosol_0)
   Genes: fig|1000569.4.peg.449

1952. 2 Methylpropanoyl CoA oxygen 2 3 oxidoreductase
   O2 + 2 Isobutyryl CoA -> 2 H2O + 2 Methacrylyl CoA  (cytosol_0)
   Genes: RefSeq.1000569.4.NZ_AFUG01000005.CDS.9174.10319.fwd or RefSeq.1000569.4.NZ_AFUG01000004.CDS.10518.11657.rev or (fig|1000569.4.peg.44) or (fig|1000569.4.peg.330) or (fig|1000569.4.peg.113)

1953. ATP Sedoheptulose 7 phosphate 1 phosphotransferase
   ATP + Sedoheptulose7 phosphate <-> ADP + H + Sedoheptulose 1 7 bisphosphate  (cytosol_0)
   Genes: (fig|1000569.4.peg.896) or RefSeq.1000569.4.NZ_AFUG01000032.CDS.25970.26932.fwd

1954. R04649
   CMP N acetylneuraminate + GM1 <-> CMP + H + GD1b  (cytosol_0)
   Genes: fig|1000569.4.peg.988

1955. 3R 3 Hydroxybutanoyl acyl carrier protein hydro lyase
   R 3 Hydroxydecanoyl acyl carrier protein <-> H2O + H + 2E Decenoyl acp  (cytosol_0)
   Genes: RefSeq_._1000569_._4_._NZ_AFUG01000021_._CDS_._55901_._57082_._rev

1956. Decanoyl acyl carrier protein malonyl CoA C acyltransferasedecarboxylating oxoacyl and enoyl reducing
   NADH + 2 H + 2E Decenoyl acp -> NAD + Decanoyl ACP  (cytosol_0)
   Genes: RefSeq_._1000569_._4_._NZ_AFUG01000021_._CDS_._55901_._57082_._rev

1957. 2 3 Dihydroxy 3 methylbutanoate NADP oxidoreductase isomerizing
   NADPH + H + ALCTT <-> NADP + 2 3 Dihydroxy isovalerate  (cytosol_0)
   Genes: (RefSeq.1000569.4.NZ_AFUG01000038.CDS.7921.8931.fwd or (fig|1000569.4.peg.1156)) or (RefSeq.1000569.4.NZ_AFUG01000038.CDS.7921.8931.fwd or (fig|1000569.4.peg.1156))

1958. 2 3 Dihydroxy 3 methylbutanoate hydro lyase
   2 3 Dihydroxy isovalerate -> H2O + 3 Methyl 2 oxobutanoate  (cytosol_0)
   Genes: (fig|1000569.4.peg.1159) or RefSeq.1000569.4.NZ_AFUG01000038.CDS.11239.12891.fwd

1959. S Lactoylglutathione hydrolase
   H2O + R S Lactoylglutathione -> GSH + H + D Lactate  (cytosol_0)
   Genes: fig|1000569.4.peg.1251

1960. fatty acid CoA ligase octadecenoate
   ATP + CoA + octadecenoate -> PPi + AMP + Octadecenoyl CoA  (cytosol_0)
   Genes: fig|1000569.4.peg.848

1961. acyl coenzyme A ligase
   ATP + CoA + Myristic acid -> PPi + AMP + H + Myristoyl CoA  (cytosol_0)
   Genes: fig|1000569.4.peg.848

1962. protoheme ferro lyase protoporphyrin forming
   Heme + 2 H -> Protoporphyrin + Fe2  (cytosol_0)
   Genes: unknown gene

1963. protoporphyrinogen IX oxygen oxidoreductase
   6 H2O + 2 Protoporphyrin -> 3 O2 + 2 ProtoporphyrinogenIX  (cytosol_0)
   Genes: unknown gene

1964. Fe2 NAD oxidoreductase
   NAD + H + 2 Fe2 <-> NADH + 2 fe3  (cytosol_0)
   Genes: fig|1000569.4.peg.1329

1965. FeII oxygen oxidoreductase
   O2 + 4 H + 4 Fe2 <-> 2 H2O + 4 fe3  (cytosol_0)
   Genes: fig|1000569.4.peg.1329

1966. ATP thymidine 5 phosphotransferase
   ATP + Thymidine -> ADP + H + dTMP  (cytosol_0)
   Genes: unknown gene

1967. Uroporphyrinogen III carboxy lyase
   4 CO2 + CoproporphyrinogenIII -> 4 H + UroporphyrinogenIII  (cytosol_0)
   Genes: unknown gene

1968. Nicotinamide ribonucleotide phosphohydrolase
   H2O + Nicotinamide ribonucleotide -> Phosphate + N Ribosylnicotinamide  (cytosol_0)
   Genes: (fig|484018.6.peg.39) or (fig|484018.6.peg.2680) or (fig|484018.6.peg.40)

1969. ATP N ribosylnicotinamide 5 phosphotransferase
   ATP + N Ribosylnicotinamide <-> ADP + H + Nicotinamide ribonucleotide  (cytosol_0)
   Genes: fig|484018.6.peg.883

1970. ATP nicotinamide nucleotide adenylyltransferase
   ATP + Nicotinamide ribonucleotide <-> NAD + PPi  (cytosol_0)
   Genes: ((fig|484018.6.peg.2611) or (fig|484018.6.peg.1134)) or (fig|484018.6.peg.3419)

1971. Sedoheptulose 1 7 bisphosphate 1 phosphohydrolase
   H2O + Sedoheptulose 1 7 bisphosphate -> Phosphate + Sedoheptulose7 phosphate  (cytosol_0)
   Genes: fig|484018.6.peg.2028

1972. ATP Sedoheptulose 7 phosphate 1 phosphotransferase
   ATP + Sedoheptulose7 phosphate <-> ADP + H + Sedoheptulose 1 7 bisphosphate  (cytosol_0)
   Genes: (fig|484018.6.peg.2897) or (fig|484018.6.peg.1554) or (fig|484018.6.peg.2855)

1973. D glycero beta D manno heptose 7 phosphate aldose ketose isomerase
   Sedoheptulose7 phosphate -> D Glycero D manno heptose7 phosphate  (cytosol_0)
   Genes: unknown gene

1974. ATP D glycero beta D manno heptose 7 phosphate 1 phosphotransferase
   ATP + D Glycero D manno heptose7 phosphate -> ADP + H + D Glycero D manno heptose1 7 bisphosphate  (cytosol_0)
   Genes: unknown gene

1975. D glycero beta D manno heptose 1 7 bisphosphate 7 phosphohydrolase
   H2O + D Glycero D manno heptose1 7 bisphosphate -> Phosphate + D Glycero D manno heptose1 phosphate  (cytosol_0)
   Genes: unknown gene

1976. ATP D glycero beta D manno heptose 1 phosphate adenylyltransferase
   ATP + D Glycero D manno heptose1 phosphate -> PPi + ADP D glycero D manno heptose  (cytosol_0)
   Genes: unknown gene